One subsystem of iPiccel954 (pnnl/p_celeri_GEM), a genome-scale metabolic model of an organism or community that the file does not name: 12 reactions.

- photon (380 to 750 nm, visible spectrum) [extracellular space] => 4.26984e-05 photon (281 to 306 nm, UVB) [cytosol] + 0.0882531 photon (406 to 454 nm, indigo/blue) [thylakoid lumen] + 0.187391 photon (378 to 482 nm, violet/blue) [thylakoid lumen] + 0.114958 photon (417 to 472 nm, indigo/blue) [chloroplast] + 0.19581 Photon (451 to 526 nm, blue/green) [chloroplast] + 0.185664 photon (608 to 666 nm, orange/red) [chloroplast] + 0.0836165 photon (659 to 684 nm, red) [thylakoid lumen] + 0.0944049 photon (662 to 691 nm, red) [thylakoid lumen]. spectral decomposition of solar light measured from Earth's surface, no gene assigned. MetaNetX MNXR143320.
- photon (380 to 750 nm, visible spectrum) [extracellular space] => 0.00912663 photon (281 to 306 nm, UVB) [cytosol] + 0.107054 photon (406 to 454 nm, indigo/blue) [thylakoid lumen] + 0.224062 photon (378 to 482 nm, violet/blue) [thylakoid lumen] + 0.133592 photon (417 to 472 nm, indigo/blue) [chloroplast] + 0.20968 Photon (451 to 526 nm, blue/green) [chloroplast] + 0.171752 photon (608 to 666 nm, orange/red) [chloroplast] + 0.0728979 photon (659 to 684 nm, red) [thylakoid lumen] + 0.0843155 photon (662 to 691 nm, red) [thylakoid lumen]. spectral decomposition of solar light measured from outer space, no gene assigned. MetaNetX MNXR143319.
- photon (380 to 750 nm, visible spectrum) [extracellular space] => 1.65225e-05 photon (281 to 306 nm, UVB) [cytosol] + 0.00999388 photon (406 to 454 nm, indigo/blue) [thylakoid lumen] + 0.0246023 photon (378 to 482 nm, violet/blue) [thylakoid lumen] + 0.0162762 photon (417 to 472 nm, indigo/blue) [chloroplast] + 0.053691 Photon (451 to 526 nm, blue/green) [chloroplast] + 0.229913 photon (608 to 666 nm, orange/red) [chloroplast] + 0.127541 photon (659 to 684 nm, red) [thylakoid lumen] + 0.152917 photon (662 to 691 nm, red) [thylakoid lumen]. spectral decomposition of 60W incandescent light bulb, no gene assigned. MetaNetX MNXR143315.
- photon (380 to 750 nm, visible spectrum) [extracellular space] => 0.0226083 photon (281 to 306 nm, UVB) [cytosol] + 0.152956 photon (406 to 454 nm, indigo/blue) [thylakoid lumen] + 0.231224 photon (378 to 482 nm, violet/blue) [thylakoid lumen] + 0.152106 photon (417 to 472 nm, indigo/blue) [chloroplast] + 0.11038 Photon (451 to 526 nm, blue/green) [chloroplast] + 0.159332 photon (608 to 666 nm, orange/red) [chloroplast] + 0.0351273 photon (659 to 684 nm, red) [thylakoid lumen] + 0.037872 photon (662 to 691 nm, red) [thylakoid lumen]. spectral decomposition of 18W warm white fluorescent light bulb, no gene assigned. MetaNetX MNXR143312.
- photon (380 to 750 nm, visible spectrum) [extracellular space] => 9.86916e-05 photon (281 to 306 nm, UVB) [cytosol] + 0.0979155 photon (406 to 454 nm, indigo/blue) [thylakoid lumen] + 0.15074 photon (378 to 482 nm, violet/blue) [thylakoid lumen] + 0.107797 photon (417 to 472 nm, indigo/blue) [chloroplast] + 0.11138 Photon (451 to 526 nm, blue/green) [chloroplast] + 0.194659 photon (608 to 666 nm, orange/red) [chloroplast] + 0.0307226 photon (659 to 684 nm, red) [thylakoid lumen] + 0.0313578 photon (662 to 691 nm, red) [thylakoid lumen]. spectral decomposition of 215W cool white fluorescent light bulb, no gene assigned. MetaNetX MNXR143311.
- photon (380 to 750 nm, visible spectrum) [extracellular space] => 0.12093 photon (406 to 454 nm, indigo/blue) [thylakoid lumen] + 0.191655 photon (378 to 482 nm, violet/blue) [thylakoid lumen] + 0.134004 photon (417 to 472 nm, indigo/blue) [chloroplast] + 0.119084 Photon (451 to 526 nm, blue/green) [chloroplast] + 0.119049 photon (608 to 666 nm, orange/red) [chloroplast] + 0.0401929 photon (659 to 684 nm, red) [thylakoid lumen] + 0.0452113 photon (662 to 691 nm, red) [thylakoid lumen]. spectral decomposition of metal halide lamp, no gene assigned. MetaNetX MNXR143316.
- photon (380 to 750 nm, visible spectrum) [extracellular space] => 0.0151965 photon (406 to 454 nm, indigo/blue) [thylakoid lumen] + 0.0328055 photon (378 to 482 nm, violet/blue) [thylakoid lumen] + 0.02772 photon (417 to 472 nm, indigo/blue) [chloroplast] + 0.058194 Photon (451 to 526 nm, blue/green) [chloroplast] + 0.242893 photon (608 to 666 nm, orange/red) [chloroplast] + 0.0514568 photon (659 to 684 nm, red) [thylakoid lumen] + 0.0536969 photon (662 to 691 nm, red) [thylakoid lumen]. spectral decomposition of high pressure sodium lamp, no gene assigned. MetaNetX MNXR143314.
- photon (380 to 750 nm, visible spectrum) [extracellular space] => 4.11266e-05 photon (281 to 306 nm, UVB) [cytosol] + 0.0754123 photon (406 to 454 nm, indigo/blue) [thylakoid lumen] + 0.117406 photon (378 to 482 nm, violet/blue) [thylakoid lumen] + 0.0830332 photon (417 to 472 nm, indigo/blue) [chloroplast] + 0.094128 Photon (451 to 526 nm, blue/green) [chloroplast] + 0.20333 photon (608 to 666 nm, orange/red) [chloroplast] + 0.0570026 photon (659 to 684 nm, red) [thylakoid lumen] + 0.0643077 photon (662 to 691 nm, red) [thylakoid lumen]. spectral decomposition of growth room, no gene assigned. MetaNetX MNXR143313.
- photon (380 to 750 nm, visible spectrum) [extracellular space] => 0.000222204 photon (281 to 306 nm, UVB) [cytosol] + 0.00711767 photon (406 to 454 nm, indigo/blue) [thylakoid lumen] + 0.0459156 photon (378 to 482 nm, violet/blue) [thylakoid lumen] + 0.0273521 photon (417 to 472 nm, indigo/blue) [chloroplast] + 0.15185 Photon (451 to 526 nm, blue/green) [chloroplast] + 0.256809 photon (608 to 666 nm, orange/red) [chloroplast] + 0.0703213 photon (659 to 684 nm, red) [thylakoid lumen] + 0.0753153 photon (662 to 691 nm, red) [thylakoid lumen]. spectral decomposition of white LED, no gene assigned. MetaNetX MNXR143321.
- photon (380 to 750 nm, visible spectrum) [extracellular space] => 0.870291 photon (608 to 666 nm, orange/red) [chloroplast] + 0.274325 photon (659 to 684 nm, red) [thylakoid lumen] + 0.195494 photon (662 to 691 nm, red) [thylakoid lumen]. spectral decomposition of red LED array (653nm), no gene assigned. MetaNetX MNXR143318.
- photon (380 to 750 nm, visible spectrum) [extracellular space] => 0.265728 photon (608 to 666 nm, orange/red) [chloroplast] + 0.660147 photon (659 to 684 nm, red) [thylakoid lumen] + 0.725321 photon (662 to 691 nm, red) [thylakoid lumen]. spectral decomposition of red LED (674nm), no gene assigned. MetaNetX MNXR143317.
- photon (380 to 750 nm, visible spectrum) [extracellular space] => 0.220794 photon (608 to 666 nm, orange/red) [chloroplast] + 0.638343 photon (659 to 684 nm, red) [thylakoid lumen] + 0.733622 photon (662 to 691 nm, red) [thylakoid lumen]. spectral decomposition of an optimized LED for growth, no gene assigned. MetaNetX MNXR143310.

Subsystem: Spectral decomposition